Lysine biosynthesis in Shewanella baltica OS678
Subsystem of KBase model GCF_000178875.2, a genome-scale metabolic model of Shewanella baltica OS678. It holds 9 reactions and 6 genes.
The model file names no subsystems; reactions are grouped by the subsystem or pathway that their identifiers have in BiGG, VMH, KEGG or MetaCyc, so a group may be only a fragment of its pathway.

reaction | equation | compartment | EC | gene rule | PMID
rxn03012 | L-2-Amino-6-oxopimelate → H2O + H+ + tetrahydrodipicolinate | cytosol | 3.5.99.- | - | -
Succinyl-CoA:2,3,4,5-tetrahydropyridine-2,6-dicarboxylate N-succinyltransferase | H2O + Succinyl-CoA + tetrahydrodipicolinate ⇌ CoA + N-Succinyl-L-2-amino-6-oxopimelate | cytosol | 2.3.1.117 | dapD | -
N-Succinyl-L-2,6-diaminoheptanedioate:2-oxoglutarate amino-transferase | 2-Oxoglutarate + N-Succinyl-L-2,6-diaminopimelate ⇌ L-Glutamate + N-Succinyl-L-2-amino-6-oxopimelate | cytosol | 2.6.1.17 | SBAL678_RS43025 | -
N-Succinyl-LL-2,6-diaminoheptanedioate amidohydrolase | H2O + N-Succinyl-L-2,6-diaminopimelate ⇌ Succinate + LL-2,6-Diaminopimelate | cytosol | 3.5.1.18 | dapE | -
LL-2,6-Diaminoheptanedioate 2-epimerase | LL-2,6-Diaminopimelate ⇌ meso-2,6-Diaminopimelate | cytosol | 5.1.1.7 | dapF | -
UDP-N-acetylmuramoyl-L-alanyl-D-glutamate:(L)-meso-2,6-diaminoheptanedioate gamma-ligase (ADP-forming) | ATP + meso-2,6-Diaminopimelate + UDP-N-acetylmuramoyl-L-alanyl-D-glutamate → ADP + Phosphate + H+ + UDP-N-acetylmuramoyl-L-alanyl-D-gamma-glutamyl-meso-2-6-diaminopimelate | cytosol | 6.3.2.13 | murE | -
UDP-N-acetylmuramoyl-L-alanyl-D-glutamyl-meso-2,6-diaminoheptanedioate:D-alanyl-D-alanine ligase(ADP-forming) | ATP + Ala-Ala + UDP-N-acetylmuramoyl-L-alanyl-D-gamma-glutamyl-meso-2-6-diaminopimelate → ADP + Phosphate + H+ + UDP-N-acetylmuramoyl-L-alanyl-D-glutamyl-6-carboxy-L-lysyl-D-alanyl- D-alanine | cytosol | 6.3.2.10, 6.3.2.15 | - | -
meso-2,6-diaminoheptanedioate carboxy-lyase (L-lysine-forming) | H+ + meso-2,6-Diaminopimelate → CO2 + L-Lysine | cytosol | 4.1.1.20 | lysA | -
2,3,4,5-Tetrahydrodipicolinate:NADP+ oxidoreductase | NADPH + H+ + Dihydrodipicolinate → NADP + tetrahydrodipicolinate | cytosol | 1.3.1.26 | - | -